Transport, Inner Membrane in an organism or community that the file does not name (part 3 of 3)
Subsystem of SRR9219842.asm1 (Gibbons-Lab/2021_microbiome_course_data), a genome-scale metabolic model of an organism or community that the file does not name. It holds 414 reactions and 350 genes.
The model file names no subsystems; reactions are grouped by the subsystem or pathway that their identifiers have in BiGG, VMH, KEGG or MetaCyc, so a group may be only a fragment of its pathway.

reaction | equation | compartment | EC | gene rule | PMID
PIt7ipp: Phosphate transport in via three Na+ symporter (periplasm) | 3 Sodium [periplasm] + Phosphate [periplasm] => 3 Sodium [cytosol] + Phosphate [cytosol] | several | - | k141_681_7 or k141_819_125 | -
PNTOt4pp: Pantothenate sodium symporter (periplasm) | Sodium [periplasm] + (R)-Pantothenate [periplasm] => Sodium [cytosol] + (R)-Pantothenate [cytosol] | several | - | k141_402_278 | -
PPA_1pp: Inorganic diphosphatase (one proton translocation) (periplasm) | H2O [cytosol] + Diphosphate [cytosol] => H+ [periplasm] + 2 Phosphate [cytosol] | several | 3.6.1.1 | k141_677_5 | -
PPAt2pp: H+/Propionate symporter (periplasm) | H+ [periplasm] + Propionate (n-C3:0) [periplasm] => H+ [cytosol] + Propionate (n-C3:0) [cytosol] | several | - | k141_819_71 | -
PPAt4pp: Na+/Propionate symporter (periplasm) | Sodium [periplasm] + Propionate (n-C3:0) [periplasm] => Sodium [cytosol] + Propionate (n-C3:0) [cytosol] | several | - | k141_143_27 or k141_819_71 | -
PPOHt2pp: Propanol transport in via proton symport (periplasm) | H+ [periplasm] + 1-Propanol [periplasm] => H+ [cytosol] + 1-Propanol [cytosol] | several | - | - | -
PPPNt2rpp: 3-phenylpropionate transport via proton symport, reversible (periplasm) | H+ [periplasm] + Phenylpropanoate [periplasm] => H+ [cytosol] + Phenylpropanoate [cytosol] | several | - | k141_720_130 | -
PROGLYabcpp: L-Prolinylglycine (Pro-Gly) transport via ABC system (periplasm) | ATP [cytosol] + H2O [cytosol] + L-Prolinylglycine [periplasm] => ADP [cytosol] + H+ [cytosol] + Phosphate [cytosol] + L-Prolinylglycine [cytosol] | several | - | k141_435_3 and k141_435_4 and k141_435_5 and k141_435_6 and k141_435_7 | -
PROabcpp: L-proline transport via ABC system (periplasm) | ATP [cytosol] + H2O [cytosol] + L-Proline [periplasm] => ADP [cytosol] + H+ [cytosol] + Phosphate [cytosol] + L-Proline [cytosol] | several | - | k141_1201_24 or (k141_778_74 and k141_778_75) or (k141_1201_24 and k141_1201_25 and k141_1201_26) or (k141_363_79 and k141_756_27 and k141_756_28 and k141_756_29) or (k141_402_288 and k141_402_289 and k141_402_290 and k141_402_291) | -
PROt2rpp: L-proline reversible transport via proton symport (periplasm) | H+ [periplasm] + L-Proline [periplasm] => H+ [cytosol] + L-Proline [cytosol] | several | - | k141_745_9 or k141_819_32 | -
PROt4pp: Na+/Proline-L symporter (periplasm) | Sodium [periplasm] + L-Proline [periplasm] => Sodium [cytosol] + L-Proline [cytosol] | several | - | k141_143_27 | -
PSURItpp: Pseudouridine transport via permease | Pseudouridine [periplasm] => Pseudouridine [cytosol] | several | - | k141_768_31 | -
PTRCabcpp: Putrescine transport via ABC system (periplasm) | ATP [cytosol] + H2O [cytosol] + Putrescine [periplasm] => ADP [cytosol] + H+ [cytosol] + Phosphate [cytosol] + Putrescine [cytosol] | several | 3.6.3.31 | k141_1064_34 or (k141_1064_33 and k141_1064_34) or (k141_1064_33 and k141_1064_34 and k141_1064_36) or (k141_1120_1 and k141_395_6 and k141_507_21) or (k141_1064_33 and k141_1064_34 and k141_1064_35 and k141_1064_36) or (k141_1202_29 and k141_1202_30 and k141_1202_31 and k141_1202_32) or (k141_507_20 and k141_507_21 and k141_507_22 and k141_507_23) | -
PTRCORNt7pp: Putrescine/ornithine antiporter (periplasm) | Ornithine [cytosol] + Putrescine [periplasm] <=> Ornithine [periplasm] + Putrescine [cytosol] | several | - | k141_1085_114 | -
ARGORNt7pp: Arginine/ornithine antiporter (periplasm) | L-Arginine [periplasm] + Ornithine [cytosol] <=> L-Arginine [cytosol] + Ornithine [periplasm] | several | - | k141_436_110 | -
ARGAGMt7pp: Arginine/agmatine antiport (periplasm) | Agmatine [cytosol] + L-Arginine [periplasm] <=> Agmatine [periplasm] + L-Arginine [cytosol] | several | - | k141_819_28 | -
ARGt3pp: L-arginine transport out via proton antiport (cytoplasm to periplasm) | L-Arginine [cytosol] + H+ [periplasm] => L-Arginine [periplasm] + H+ [cytosol] | several | - | k141_637_85 | -
ARGabcpp: L-arginine transport via ABC system (periplasm) | L-Arginine [periplasm] + ATP [cytosol] + H2O [cytosol] => ADP [cytosol] + L-Arginine [cytosol] + H+ [cytosol] + Phosphate [cytosol] | several | 3.6.3.21 | (k141_206_15 and k141_402_291) or (k141_703_54 and k141_703_55 and k141_703_56) or (k141_402_288 and k141_402_289 and k141_402_290 and k141_402_291) or (k141_507_13 and k141_507_14 and k141_507_15 and k141_507_16) or (k141_703_54 and k141_703_55 and k141_703_56 and k141_703_58) or (k141_507_13 and k141_507_14 and k141_507_15 and k141_507_16 and k141_507_17) | -
ARGt2pp: L lysine transport in via proton symport  periplasm | L-Arginine [periplasm] + H+ [periplasm] => L-Arginine [cytosol] + H+ [cytosol] | several | - | k141_768_23 | -
ORNabcpp: Ornithine transport via ABC system (periplasm) | ATP [cytosol] + H2O [cytosol] + Ornithine [periplasm] => ADP [cytosol] + H+ [cytosol] + Ornithine [cytosol] + Phosphate [cytosol] | several | 3.6.3.21 | (k141_703_54 and k141_703_55 and k141_703_56) or (k141_507_17 and k141_703_54 and k141_703_55 and k141_703_56) or (k141_703_54 and k141_703_55 and k141_703_56 and k141_703_58) | -
PTRCt2pp: Putrescine transport in via proton symport | H+ [periplasm] + Putrescine [periplasm] => H+ [cytosol] + Putrescine [cytosol] | several | - | k141_1085_114 or k141_206_114 or k141_729_41 | -
PYDAMtpp: Pyridoxamine import | Pyridoxamine [periplasm] => Pyridoxamine [cytosol] | several | - | - | -
PYDXNtpp: Pyridoxine import | Pyridoxine [periplasm] => Pyridoxine [cytosol] | several | - | - | -
PYDXtpp: Pyridoxal import | Pyridoxal [periplasm] => Pyridoxal [cytosol] | several | - | - | -
PYRt2rpp: Pyruvate reversible transport via proton symport (periplasm) | H+ [periplasm] + Pyruvate [periplasm] => H+ [cytosol] + Pyruvate [cytosol] | several | - | k141_819_71 | -
PYRt4pp: Pyruvate transport via sodium symport | Sodium [periplasm] + Pyruvate [periplasm] => Sodium [cytosol] + Pyruvate [cytosol] | several | - | k141_819_71 | -
P_XYLtpp: P methyltoluene passive diffusion | P-methyltoluene [periplasm] => P-methyltoluene [cytosol] | several | - | - | -
QUINtpp: Quinateproton symport transport | H+ [periplasm] + Quinate [periplasm] => H+ [cytosol] + Quinate [cytosol] | several | - | k141_436_136 | -
RIBabcpp: D-ribose transport via ABC system (periplasm) | ATP [cytosol] + H2O [cytosol] + D-Ribose [periplasm] => ADP [cytosol] + H+ [cytosol] + Phosphate [cytosol] + D-Ribose [cytosol] | several | 3.6.3.17 | k141_768_16 or (k141_1074_156 and k141_1074_157 and k141_1074_159) or (k141_1074_157 and k141_1074_158 and k141_1074_159) or (k141_151_2 and k141_605_89 and k141_843_6) or (k141_605_87 and k141_605_88 and k141_605_89) or (k141_605_89 and k141_605_90 and k141_768_16) or (k141_1074_156 and k141_1074_157 and k141_1074_158 and k141_1074_159) or (k141_605_87 and k141_605_88 and k141_605_89 and k141_605_90) | -
RMNtpp: L-rhamnose transport via proton symport (periplasm) | H+ [periplasm] + L-Rhamnose [periplasm] => H+ [cytosol] + L-Rhamnose [cytosol] | several | - | k141_876_59 | -
SALCHS4abcpp: Salmochelin S4 transport via ABC system periplasm | ATP [cytosol] + H2O [cytosol] + Salmochelin-S4 [cytosol] => ADP [cytosol] + H+ [cytosol] + Phosphate [cytosol] + Salmochelin-S4 [periplasm] | several | - | k141_745_131 or k141_745_60 | -
SALCHSXtpp: Salmochelin SX facilitated transport periplasm | Salmochelin-SX [periplasm] <=> Salmochelin-SX [cytosol] | several | - | - | -
SKMt2pp: Shikimate transport in via proton symport (periplasm) | H+ [periplasm] + Shikimate [periplasm] => H+ [cytosol] + Shikimate [cytosol] | several | - | k141_206_69 or k141_436_136 | -
SO3abcpp: Sulfite transport via ABC system (periplasm) | ATP [cytosol] + H2O [cytosol] + Sulfite [periplasm] => ADP [cytosol] + H+ [cytosol] + Phosphate [cytosol] + Sulfite [cytosol] | several | - | k141_720_19 and k141_720_20 and k141_720_21 and k141_876_69 | -
SO4t4pp_1: Sulfate transport via sodium symport | Sodium [periplasm] + Sulfate [periplasm] => Sodium [cytosol] + Sulfate [cytosol] | several | - | k141_703_39 | -
SULFACabcpp: Sulfoacetate transport via ABC system (periplasm) | ATP [cytosol] + H2O [cytosol] + Sulfoacetate [periplasm] => ADP [cytosol] + H+ [cytosol] + Phosphate [cytosol] + Sulfoacetate [cytosol] | several | - | k141_143_91 or k141_363_115 or (k141_143_91 and k141_143_94) or (k141_363_115 and k141_363_116) or (k141_143_91 and k141_143_93 and k141_143_94) or (k141_363_114 and k141_363_115 and k141_363_116) | -
TARTt2_3pp: D-tartrate transport via proton symport (3 H) (periplasm) | 3 H+ [periplasm] + D-tartrate [periplasm] => 3 H+ [cytosol] + D-tartrate [cytosol] | several | - | k141_819_19 | -
TAURabcpp: Taurine transport via ABC system (periplasm) | ATP [cytosol] + H2O [cytosol] + Taurine [periplasm] => ADP [cytosol] + H+ [cytosol] + Phosphate [cytosol] + Taurine [cytosol] | several | 3.6.3.36 | k141_363_115 or (k141_363_115 and k141_363_116) or (k141_143_91 and k141_143_93 and k141_143_94) or (k141_363_114 and k141_363_115 and k141_363_116) | -
TCYNTtpp: Thiocyanate transport via diffusion  periplasm to periplasm | Thiocyanate [periplasm] <=> Thiocyanate [cytosol] | several | - | none (spontaneous) | -
THMDt2pp: Thymidine transport in via proton symport (periplasm) | H+ [periplasm] + Thymidine [periplasm] => H+ [cytosol] + Thymidine [cytosol] | several | - | k141_1132_4 or k141_703_128 | -
THMabcpp: Thiamine transport via ABC system (periplasm) | ATP [cytosol] + H2O [cytosol] + Thiamin [periplasm] => ADP [cytosol] + H+ [cytosol] + Phosphate [cytosol] + Thiamin [cytosol] | several | - | k141_238_70 and k141_238_71 and k141_238_72 | -
THYMt4pp: Thymine transport out via proton antiport  periplasm | H+ [periplasm] + Thymine [periplasm] => H+ [cytosol] + Thymine [cytosol] | several | - | k141_955_14 | -
TNTtpp: Trinitrotoluene transport via diffusion  periplasm to cytosol  irreversible | 2 4 6 Trinitrotoluene [periplasm] => 2 4 6 Trinitrotoluene [cytosol] | several | - | - | -
TOLt2pp: Toluene transport in via proton symport | H+ [periplasm] + Toluene [periplasm] => H+ [cytosol] + Toluene [cytosol] | several | - | - | -
TTRCYCt2pp: Tetracycline transport | H+ [periplasm] + Tetracycline [periplasm] => H+ [cytosol] + Tetracycline [cytosol] | several | - | - | -
URATEtpp: Uric acid transporter | H+ [periplasm] + Urate [periplasm] => H+ [cytosol] + Urate [cytosol] | several | - | k141_637_51 | -
URAt2pp: Uracil transport in via proton symport (periplasm) | H+ [periplasm] + Uracil [periplasm] => H+ [cytosol] + Uracil [cytosol] | several | - | k141_143_37 or k141_637_51 or k141_720_87 or k141_951_18 | -
UREAtpp: Urea transport via facilitate diffusion (periplasm) | Urea [periplasm] <=> Urea [cytosol] | several | - | k141_876_79 | -
URIt2pp: Uridine transport in via proton symport (periplasm) | H+ [periplasm] + Uridine [periplasm] => H+ [cytosol] + Uridine [cytosol] | several | - | k141_1132_4 or k141_703_128 | -
XANt2pp: Xanthine transport in via proton symport (periplasm) | H+ [periplasm] + Xanthine [periplasm] => H+ [cytosol] + Xanthine [cytosol] | several | - | k141_637_46 or k141_637_51 or k141_720_87 or k141_951_18 | -
XTSNt2rpp: Xanthosine transport via proton symport (periplasm) | H+ [periplasm] + Xanthosine [periplasm] => H+ [cytosol] + Xanthosine [cytosol] | several | - | k141_720_3 | -
XYLUt2pp: L-xylulose transport in via proton symport (periplasm) | H+ [periplasm] + L-Xylulose [periplasm] => H+ [cytosol] + L-Xylulose [cytosol] | several | - | k141_435_41 and k141_435_42 and k141_435_43 | -
XYLabcpp: D-xylose transport via ABC system (periplasm) | ATP [cytosol] + H2O [cytosol] + D-Xylose [periplasm] => ADP [cytosol] + H+ [cytosol] + Phosphate [cytosol] + D-Xylose [cytosol] | several | - | k141_435_29 and k141_435_30 and k141_435_31 | -
XYLt2pp: D-xylose transport in via proton symport (periplasm) | H+ [periplasm] + D-Xylose [periplasm] => H+ [cytosol] + D-Xylose [cytosol] | several | - | k141_819_107 or k141_951_15 | -
4HBZt3pp: 4-hydroxybenzoate transport out via antiporter | 4-Hydroxybenzoate [cytosol] + H+ [periplasm] => 4-Hydroxybenzoate [periplasm] + H+ [cytosol] | several | - | k141_402_262 and k141_402_263 | -
UHBZ1t_pp: UHBZ1t LPAREN pp RPAREN | 4-Hydroxybenzoate [periplasm] + H+ [periplasm] => 4-Hydroxybenzoate [cytosol] + H+ [cytosol] | several | - | k141_768_6 | -
AI2abcpp: Autoinducer-2 ABC transporter | ATP [cytosol] + H2O [cytosol] + (2R,4S)-2-methyl-2,3,3,4-tetrahydroxytetrahydrofuran [periplasm] => ADP [cytosol] + H+ [cytosol] + (2R,4S)-2-methyl-2,3,3,4-tetrahydroxytetrahydrofuran [cytosol] + Phosphate [cytosol] | several | - | k141_436_170 and k141_436_171 and k141_436_172 and k141_436_173 | -
AI2tpp: Quorum signal AI-2 exporter | (2R,4S)-2-methyl-2,3,3,4-tetrahydroxytetrahydrofuran [cytosol] => (2R,4S)-2-methyl-2,3,3,4-tetrahydroxytetrahydrofuran [periplasm] | several | - | k141_436_114 | -
ALAabcpp: L-alanine transport via ABC system (periplasm) | L-Alanine [periplasm] + ATP [cytosol] + H2O [cytosol] => ADP [cytosol] + L-Alanine [cytosol] + H+ [cytosol] + Phosphate [cytosol] | several | - | (k141_363_79 and k141_756_27 and k141_756_28 and k141_756_29) or (k141_756_23 and k141_756_26 and k141_756_27 and k141_756_28 and k141_756_29) or (k141_756_25 and k141_756_26 and k141_756_27 and k141_756_28 and k141_756_29) | -
ALAtpp: L-alanine export via facilited diffusion | L-Alanine [cytosol] => L-Alanine [periplasm] | several | - | k141_1201_17 | -
ALAt2pp: L-alanine transport in via proton symport (periplasm) | L-Alanine [periplasm] + H+ [periplasm] => L-Alanine [cytosol] + H+ [cytosol] | several | - | k141_1074_177 or k141_652_32 or k141_819_10 | -
ALAt4pp: L-alanine transport in via sodium symport (periplasm) | L-Alanine [periplasm] + Sodium [periplasm] => L-Alanine [cytosol] + Sodium [cytosol] | several | - | k141_1234_7 or k141_238_129 | -
ARBabcpp: L-arabinose transport via ABC system (periplasm) | L-Arabinose [periplasm] + ATP [cytosol] + H2O [cytosol] => ADP [cytosol] + L-Arabinose [cytosol] + H+ [cytosol] + Phosphate [cytosol] | several | 3.6.3.17 | k141_1136_1 and k141_1136_2 and k141_206_1 | -
ARBt3ipp: L-arabinose transport via proton antiport (periplasm) | L-Arabinose [cytosol] + H+ [periplasm] => L-Arabinose [periplasm] + H+ [cytosol] | several | - | k141_436_158 | -
ARBt2rpp: L-arabinose transport via proton symport (periplasm) | L-Arabinose [periplasm] + H+ [periplasm] => L-Arabinose [cytosol] + H+ [cytosol] | several | - | k141_1201_181 | -
CADVtpp: Lysine/Cadaverine antiporter (periplasm) | 1,5-Diaminopentane [cytosol] + H+ [periplasm] + L-Lysine [periplasm] => 1,5-Diaminopentane [periplasm] + H+ [cytosol] + L-Lysine [cytosol] | several | - | k141_819_8 | -
LYSt3pp: L-lysine transport out via proton antiport (cytoplasm to periplasm) | H+ [periplasm] + L-Lysine [cytosol] => H+ [cytosol] + L-Lysine [periplasm] | several | - | k141_507_1 or k141_637_85 | -
LYSabcpp: L-lysine transport via ABC system (periplasm) | ATP [cytosol] + H2O [cytosol] + L-Lysine [periplasm] => ADP [cytosol] + H+ [cytosol] + L-Lysine [cytosol] + Phosphate [cytosol] | several | 3.6.3.21 | (k141_206_15 and k141_402_291) or (k141_703_54 and k141_703_55 and k141_703_56) or (k141_402_291 and k141_507_16 and k141_703_56 and k141_703_58) or (k141_507_17 and k141_703_54 and k141_703_55 and k141_703_56) or (k141_703_54 and k141_703_55 and k141_703_56 and k141_703_58) | -
LYSt2pp: L-lysine transport in via proton symport (periplasm) | H+ [periplasm] + L-Lysine [periplasm] => H+ [cytosol] + L-Lysine [cytosol] | several | - | k141_768_23 | -
CD2t4pp: Cadmium (Cd+2) transport out via proton antiport (periplasm) | Cadmium [cytosol] + H+ [periplasm] + Potassium [periplasm] => Cadmium [periplasm] + H+ [cytosol] + Potassium [cytosol] | several | - | k141_12_5 or k141_218_3 or (k141_1085_17 and k141_12_4) or (k141_12_5 and k141_488_3) or (k141_1085_17 and k141_12_4 and k141_488_3) | -
NH4t4pp: Ammonium transport out via K+ antiport (periplasm) | Potassium [cytosol] + Ammonium [periplasm] => Potassium [periplasm] + Ammonium [cytosol] | several | - | k141_327_2 or k141_745_63 | -
COBALTt4pp: Cobalt transport out via proton antiporter (periplasm) | Co2+ [cytosol] + H+ [periplasm] + Potassium [periplasm] => Co2+ [periplasm] + H+ [cytosol] + Potassium [cytosol] | several | - | k141_12_5 or k141_218_3 or (k141_1085_17 and k141_12_4) or (k141_12_5 and k141_488_3) or (k141_1085_17 and k141_12_4 and k141_488_3) | -
FE2t4pp: Iron(II) transport out via antiport (periplasm) | Fe2+ [cytosol] + H+ [periplasm] + Potassium [periplasm] => Fe2+ [periplasm] + H+ [cytosol] + Potassium [cytosol] | several | - | k141_12_5 or (k141_1085_17 and k141_12_4) or (k141_12_5 and k141_488_3) or (k141_1085_17 and k141_12_4 and k141_488_3) | -
FE2Gabcpp: Iron (II) transport via ABC system (GTP) (periplasm) | Fe2+ [periplasm] + GTP [cytosol] + H2O [cytosol] => Fe2+ [cytosol] + GDP [cytosol] + H+ [cytosol] + Phosphate [cytosol] | several | - | k141_756_81 | -
HKtpp: H+/K+ gastric/non-gastric P-ATPase and ABC ATPase (periplasm) | ATP [cytosol] + H2O [cytosol] + Potassium [periplasm] => ADP [cytosol] + H+ [periplasm] + Potassium [cytosol] + Phosphate [cytosol] | several | 3.6.3.10, 3.6.3.12 | k141_1085_118 and k141_1085_119 and k141_1085_120 | -
NI2t4pp: Nickel transport out via antiport (periplasm) | H+ [periplasm] + Potassium [periplasm] + Nickel [cytosol] => H+ [cytosol] + Potassium [cytosol] + Nickel [periplasm] | several | - | k141_12_5 or k141_218_3 or (k141_1085_17 and k141_12_4) or (k141_12_5 and k141_488_3) or (k141_1085_17 and k141_12_4 and k141_488_3) | -
ZN2t4pp: Zinc transport out via antiport (periplasm) | H+ [periplasm] + Potassium [periplasm] + Zinc [cytosol] => H+ [cytosol] + Potassium [cytosol] + Zinc [periplasm] | several | - | k141_12_5 or k141_218_3 or (k141_1085_17 and k141_12_4) or (k141_12_5 and k141_488_3) or (k141_1085_17 and k141_12_4 and k141_488_3) | -
CHLabcpp: Choline transport via ABC system (periplasm) | ATP [cytosol] + Choline [periplasm] + H2O [cytosol] => ADP [cytosol] + Choline [cytosol] + H+ [cytosol] + Phosphate [cytosol] | several | - | (k141_1145_2 and k141_1201_24) or (k141_778_74 and k141_778_75) or (k141_778_74 and k141_778_75 and k141_778_76) or (k141_778_74 and k141_778_75 and k141_778_76 and k141_778_77) | -
CHLt3pp: Choline transport via proton antiport (periplasm) | Choline [cytosol] + H+ [periplasm] => Choline [periplasm] + H+ [cytosol] | several | - | k141_718_15 | -
CHLt2pp: Choline transport via proton symport (periplasm) | Choline [periplasm] + H+ [periplasm] => Choline [cytosol] + H+ [cytosol] | several | - | k141_1136_99 or k141_363_65 | -
CHOLt4ipp: Choline  sodium cotransport | Choline [periplasm] + Sodium [periplasm] => Choline [cytosol] + Sodium [cytosol] | several | - | k141_363_65 | -
CRNDabcpp: D-carnitine transport via ABC system (periplasm) | ATP [cytosol] + D-Carnitine [periplasm] + H2O [cytosol] => ADP [cytosol] + D-Carnitine [cytosol] + H+ [cytosol] + Phosphate [cytosol] | several | - | k141_1201_24 and k141_1201_25 and k141_1201_26 | -
CRNt8pp: L-carnitine/D-carnitine antiporter (periplasm) | D-Carnitine [cytosol] + L-Carnitine [periplasm] => D-Carnitine [periplasm] + L-Carnitine [cytosol] | several | - | k141_238_96 | -
CRNDt2rpp: D-carnitine outward transport (H+ antiport) | D-Carnitine [periplasm] + H+ [periplasm] => D-Carnitine [cytosol] + H+ [cytosol] | several | - | k141_819_32 | -
CYSIabcpp: L cystine uptake via ABC system periplasm | ATP [cytosol] + L Cystine [periplasm] + H2O [cytosol] => ADP [cytosol] + L Cystine [cytosol] + H+ [cytosol] + Phosphate [cytosol] | several | 3.6.3.21 | - | -
CYSItpp: Cystine efflux transport | L Cystine [cytosol] => L Cystine [periplasm] | several | - | k141_69_13 | -
CYSabc2pp: L-cysteine export via ABC system (cytoplasm to periplasm) | ATP [cytosol] + L-Cysteine [cytosol] + H2O [cytosol] => ADP [cytosol] + L-Cysteine [periplasm] + H+ [cytosol] + Phosphate [cytosol] | several | 3.6.3.21 | k141_745_105 and k141_745_106 | -
CYSabcpp: L-cysteine uptake via ABC system (periplasm) | ATP [cytosol] + L-Cysteine [periplasm] + H2O [cytosol] => ADP [cytosol] + L-Cysteine [cytosol] + H+ [cytosol] + Phosphate [cytosol] | several | 3.6.3.21 | k141_206_14 and k141_206_15 and k141_206_17 | -
CYStpp: L-cysteine export via facilitated transport | L-Cysteine [cytosol] => L-Cysteine [periplasm] | several | - | k141_436_147 or k141_843_37 | -
DARBabcpp: D-arabinose transport via ABC system (periplasm) | D Arabinose [periplasm] + ATP [cytosol] + H2O [cytosol] => ADP [cytosol] + D Arabinose [cytosol] + H+ [cytosol] + Phosphate [cytosol] | several | - | k141_1136_1 and k141_1136_2 and k141_206_1 | -
DARBt3ipp: D-arabinose transport via proton antiport (periplasm) | D Arabinose [cytosol] + H+ [periplasm] => D Arabinose [periplasm] + H+ [cytosol] | several | - | k141_436_158 | -
DARBt2rpp: D-arabinose transport via proton symport (periplasm) | D Arabinose [periplasm] + H+ [periplasm] => D Arabinose [cytosol] + H+ [cytosol] | several | - | k141_1201_181 | -
FORt2pp: Formate transport via proton symport (uptake only, periplasm) | Formate [periplasm] + H+ [periplasm] => Formate [cytosol] + H+ [cytosol] | several | - | k141_703_95 or k141_720_82 or k141_745_121 | -
FORtppi: Formate transport via diffusion (cytoplasm to periplasm) | Formate [cytosol] => Formate [periplasm] | several | - | k141_720_82 or k141_745_121 | -
OXFOt4pp: Oxalate:Formate antiporter (periplasm) | Formate [cytosol] + Oxalate [periplasm] <=> Formate [periplasm] + Oxalate [cytosol] | several | - | k141_435_10 | -
GLYBabcpp: Glycine betaine transport via ABC system (periplasm) | ATP [cytosol] + Glycine betaine [periplasm] + H2O [cytosol] => ADP [cytosol] + Glycine betaine [cytosol] + H+ [cytosol] + Phosphate [cytosol] | several | - | (k141_1145_2 and k141_1201_24) or (k141_778_74 and k141_778_75) or (k141_1201_24 and k141_1201_25 and k141_1201_26) or (k141_778_74 and k141_778_75 and k141_778_76) or (k141_778_74 and k141_778_75 and k141_778_76 and k141_778_77) | -
GLYBt3pp: Glycine betaine transport via proton antiport (periplasm) | Glycine betaine [cytosol] + H+ [periplasm] => Glycine betaine [periplasm] + H+ [cytosol] | several | - | k141_718_15 | -
GLYBt2pp: Glycine betaine transport via proton symport (periplasm) | Glycine betaine [periplasm] + H+ [periplasm] => Glycine betaine [cytosol] + H+ [cytosol] | several | - | k141_1136_99 or k141_819_32 | -
GLYBti4pp: Betaine transport  sodium symport | Glycine betaine [periplasm] + Sodium [periplasm] => Glycine betaine [cytosol] + Sodium [cytosol] | several | - | k141_363_65 | -
GLYt2pp: Glycine transport in via proton symport (periplasm) | Glycine [periplasm] + H+ [periplasm] => Glycine [cytosol] + H+ [cytosol] | several | - | k141_1074_177 or k141_1136_99 or k141_652_32 | -
GLYtpp: Glycine transport via facillitated diffusion | Glycine [cytosol] <=> Glycine [periplasm] | several | - | k141_876_79 | -
GLYt4pp: Glycine transport in via sodium symport (periplasm) | Glycine [periplasm] + Sodium [periplasm] => Glycine [cytosol] + Sodium [cytosol] | several | - | k141_1234_7 or k141_238_129 | -
GSNt2pp: Guanosine transport in via proton symport (periplasm) | Guanosine [periplasm] + H+ [periplasm] => Guanosine [cytosol] + H+ [cytosol] | several | - | k141_1132_4 | -
GSNt3pp: Guanosine transport out via proton antiport (periplasm) | Guanosine [cytosol] + H+ [periplasm] => Guanosine [periplasm] + H+ [cytosol] | several | - | k141_605_2 | -
GTHRDabc2pp: Glutathione export via ABC system (cytoplasm to periplasm) | ATP [cytosol] + Reduced glutathione [cytosol] + H2O [cytosol] => ADP [cytosol] + Reduced glutathione [periplasm] + H+ [cytosol] + Phosphate [cytosol] | several | - | k141_745_61 or (k141_745_105 and k141_745_106) | -
GTHRDabcpp: Reduced glutathione via ABC system (periplasm) | ATP [cytosol] + Reduced glutathione [periplasm] + H2O [cytosol] => ADP [cytosol] + Reduced glutathione [cytosol] + H+ [cytosol] + Phosphate [cytosol] | several | - | k141_507_91 and k141_507_92 and k141_507_93 and k141_507_94 | -
ILEabcpp: L-isoleucine transport via ABC system (periplasm) | ATP [cytosol] + H2O [cytosol] + L-Isoleucine [periplasm] => ADP [cytosol] + H+ [cytosol] + L-Isoleucine [cytosol] + Phosphate [cytosol] | several | - | (k141_402_288 and k141_402_289 and k141_402_290 and k141_402_291) or (k141_756_23 and k141_756_27 and k141_756_28 and k141_756_29) or (k141_756_23 and k141_756_26 and k141_756_27 and k141_756_28 and k141_756_29) or (k141_756_25 and k141_756_26 and k141_756_27 and k141_756_28 and k141_756_29) | -
ILEt3pp: L-isoleucine transport out via proton antiport (periplasm) | H+ [periplasm] + L-Isoleucine [cytosol] => H+ [cytosol] + L-Isoleucine [periplasm] | several | - | k141_1074_240 | -
ILEt2rpp: L-isoleucine reversible transport via proton symport (periplasm) | H+ [periplasm] + L-Isoleucine [periplasm] => H+ [cytosol] + L-Isoleucine [cytosol] | several | - | k141_745_8 | -
INSt2pp: Inosine transport in via proton symport (periplasm) | H+ [periplasm] + Inosine [periplasm] => H+ [cytosol] + Inosine [cytosol] | several | - | k141_1132_4 or k141_703_128 or k141_720_3 | -
INSt3pp: Inosine transport out via proton antiport (perisplasm) | H+ [periplasm] + Inosine [cytosol] => H+ [cytosol] + Inosine [periplasm] | several | - | k141_605_2 | -
LCTSt3ipp: Lactose transport via proton aniport (periplasm) | H+ [periplasm] + Lactose [cytosol] => H+ [cytosol] + Lactose [periplasm] | several | - | k141_436_158 or k141_768_37 | -
LCTStpp: Lactose transport via proton symport (periplasm) | H+ [periplasm] + Lactose [periplasm] => H+ [cytosol] + Lactose [cytosol] | several | - | k141_363_96 | -
LEUabcpp: L-leucine transport via ABC system (periplasm) | ATP [cytosol] + H2O [cytosol] + L-Leucine [periplasm] => ADP [cytosol] + H+ [cytosol] + L-Leucine [cytosol] + Phosphate [cytosol] | several | - | (k141_363_79 and k141_756_27 and k141_756_28 and k141_756_29) or (k141_402_288 and k141_402_289 and k141_402_290 and k141_402_291) or (k141_756_23 and k141_756_27 and k141_756_28 and k141_756_29) or (k141_756_26 and k141_756_27 and k141_756_28 and k141_756_29) or (k141_756_23 and k141_756_26 and k141_756_27 and k141_756_28 and k141_756_29) or (k141_756_25 and k141_756_26 and k141_756_27 and k141_756_28 and k141_756_29) | -
LEUt3pp: L-leucine transport out via proton antiport (periplasm) | H+ [periplasm] + L-Leucine [cytosol] => H+ [cytosol] + L-Leucine [periplasm] | several | - | k141_1074_240 or k141_1136_102 | -
LEUt2rpp: L-leucine reversible transport via proton symport (periplasm) | H+ [periplasm] + L-Leucine [periplasm] => H+ [cytosol] + L-Leucine [cytosol] | several | - | k141_745_8 | -
MELIBt2pp: Melibiose transport in via symport (periplasm) | H+ [periplasm] + Melibiose [periplasm] => H+ [cytosol] + Melibiose [cytosol] | several | - | k141_363_96 or k141_819_22 or k141_819_23 or k141_876_22 | -
MELIBt3ipp: Melibiose transport in via antiport (periplasm) | H+ [periplasm] + Melibiose [cytosol] => H+ [cytosol] + Melibiose [periplasm] | several | - | k141_436_158 | -
METabcpp: L-methionine transport via ABC system (periplasm) | ATP [cytosol] + H2O [cytosol] + L-Methionine [periplasm] => ADP [cytosol] + H+ [cytosol] + L-Methionine [cytosol] + Phosphate [cytosol] | several | - | (k141_782_59 and k141_782_60) or (k141_782_58 and k141_782_59 and k141_782_60) or (k141_402_288 and k141_402_289 and k141_402_290 and k141_402_291) | -
METt3pp: L-methionine tranport out via proton antiport (periplasm) | H+ [periplasm] + L-Methionine [cytosol] => H+ [cytosol] + L-Methionine [periplasm] | several | - | k141_1074_240 or k141_1136_102 | -
MN2tipp: Manganese transport in via permease (no H+) | Manganese [cytosol] => Manganese [periplasm] | several | - | k141_1136_79 | -
MNt2pp: Manganese (Mn+2) transport in via proton symport (periplasm) | H+ [periplasm] + Manganese [periplasm] => H+ [cytosol] + Manganese [cytosol] | several | - | k141_703_127 or (k141_999_5 and k141_999_6 and k141_999_7) | -
PHEME2abcpp: Protoheme transport via ABC system  periplasm to cytosol | ATP [cytosol] + H2O [cytosol] + Protoheme [periplasm] => ADP [cytosol] + H+ [cytosol] + Protoheme [cytosol] + Phosphate [cytosol] | several | - | k141_658_12 and k141_658_13 and k141_658_17 | -
PHEMEabcpp: Protoheme transport via ABC system (periplasm) | ATP [cytosol] + H2O [cytosol] + Protoheme [cytosol] => ADP [cytosol] + H+ [cytosol] + Protoheme [periplasm] + Phosphate [cytosol] | several | 3.6.3.41 | (k141_768_64 and k141_768_65 and k141_768_66) or (k141_768_62 and k141_768_63 and k141_768_64 and k141_768_65 and k141_768_66) | -
PHEt2rpp: L-phenylalanine reversible transport via proton symport (periplasm) | H+ [periplasm] + L-Phenylalanine [periplasm] => H+ [cytosol] + L-Phenylalanine [cytosol] | several | - | k141_104_18 or k141_1085_18 or k141_238_29 or k141_756_10 | -
PHEtipp: L-phenylalanine transport out (periplasm) | L-Phenylalanine [cytosol] => L-Phenylalanine [periplasm] | several | - | k141_104_18 | -
SERt2rpp: L-serine reversible transport via proton symport (periplasm) | H+ [periplasm] + L-Serine [periplasm] => H+ [cytosol] + L-Serine [cytosol] | several | - | k141_1201_138 or k141_402_149 | -
SERtpp: L-serine export via facilitated transport | L-Serine [cytosol] => L-Serine [periplasm] | several | - | k141_436_147 | -
SERt4pp: L-serine via sodium symport (periplasm) | Sodium [periplasm] + L-Serine [periplasm] => Sodium [cytosol] + L-Serine [cytosol] | several | - | k141_402_120 | -
SPMDabcpp: Spermidine transport via ABC system (periplasm) | ATP [cytosol] + H2O [cytosol] + Spermidine [periplasm] => ADP [cytosol] + H+ [cytosol] + Phosphate [cytosol] + Spermidine [cytosol] | several | 3.6.3.31 | (k141_1064_33 and k141_1064_34) or (k141_1064_33 and k141_1064_34 and k141_1064_36) or (k141_1120_1 and k141_395_6 and k141_507_21) or (k141_1064_33 and k141_1064_34 and k141_1064_35 and k141_1064_36) or (k141_1202_29 and k141_1202_30 and k141_1202_31 and k141_1202_32) | -
SPMDt3pp: Spermidine transport out via proton antiport (periplasm) | H+ [periplasm] + Spermidine [cytosol] => H+ [cytosol] + Spermidine [periplasm] | several | - | k141_436_115 and k141_436_116 | -
THRabcpp: L-threonine transport via ABC system (periplasm) | ATP [cytosol] + H2O [cytosol] + L-Threonine [periplasm] => ADP [cytosol] + H+ [cytosol] + Phosphate [cytosol] + L-Threonine [cytosol] | several | - | (k141_756_23 and k141_756_26 and k141_756_27 and k141_756_28 and k141_756_29) or (k141_756_25 and k141_756_26 and k141_756_27 and k141_756_28 and k141_756_29) | -
THRt2pp: L-threonine efflux transport via proton antiport (periplasm) | H+ [periplasm] + L-Threonine [cytosol] => H+ [cytosol] + L-Threonine [periplasm] | several | - | k141_507_113 or k141_652_58 | -
THRt2rpp: L-threonine reversible transport via proton symport (periplasm) | H+ [periplasm] + L-Threonine [periplasm] => H+ [cytosol] + L-Threonine [cytosol] | several | - | k141_402_149 | -
THRt4pp: L-threonine  via sodium symport (periplasm) | Sodium [periplasm] + L-Threonine [periplasm] => Sodium [cytosol] + L-Threonine [cytosol] | several | - | k141_402_120 | -
TRPt2rpp: L-tryptophan reversible transport via proton symport (periplasm) | H+ [periplasm] + L-Tryptophan [periplasm] => H+ [cytosol] + L-Tryptophan [cytosol] | several | - | k141_104_18 or k141_238_29 or k141_402_191 or k141_605_52 or k141_756_10 | -
TRPtipp: L-tryptophan transport out (periplasm) | L-Tryptophan [cytosol] => L-Tryptophan [periplasm] | several | - | k141_104_18 | -
TYRt2rpp: L-tyrosine reversible transport via proton symport (periplasm) | H+ [periplasm] + L-Tyrosine [periplasm] => H+ [cytosol] + L-Tyrosine [cytosol] | several | - | k141_104_18 or k141_1085_18 or k141_206_7 or k141_238_29 or k141_756_10 | -
TYRtipp: L-tyrosine transport out (periplasm) | L-Tyrosine [cytosol] => L-Tyrosine [periplasm] | several | - | k141_104_18 | -
VALabcpp: L-valine transport via ABC system (periplasm) | ATP [cytosol] + H2O [cytosol] + L-Valine [periplasm] => ADP [cytosol] + H+ [cytosol] + Phosphate [cytosol] + L-Valine [cytosol] | several | - | (k141_402_288 and k141_402_289 and k141_402_290 and k141_402_291) or (k141_756_23 and k141_756_27 and k141_756_28 and k141_756_29) or (k141_756_23 and k141_756_26 and k141_756_27 and k141_756_28 and k141_756_29) or (k141_756_25 and k141_756_26 and k141_756_27 and k141_756_28 and k141_756_29) | -
VALt3pp: L-valine transport out via proton antiport (periplasm) | H+ [periplasm] + L-Valine [cytosol] => H+ [cytosol] + L-Valine [periplasm] | several | - | k141_1074_240 or (k141_1201_28 and k141_1201_29) | -
VALt2rpp: L-valine reversible transport via proton symport (periplasm) | H+ [periplasm] + L-Valine [periplasm] => H+ [cytosol] + L-Valine [cytosol] | several | - | k141_745_8 or (k141_1201_28 and k141_1201_29) | -